SRR9205718.asm1 (Gibbons-Lab/2021_microbiome_course_data): Purine and Pyrimidine Biosynthesis
Organism: an organism or community that the file does not name
28 reactions and 31 genes.
The model file names no subsystems; reactions are grouped by the subsystem or pathway that their identifiers have in BiGG, VMH, KEGG or MetaCyc, so a group may be only a fragment of its pathway.

1. Adenylosuccinate synthase (ADSS), EC 6.3.4.4
   L-Aspartate + GTP + IMP => N6-(1,2-Dicarboxyethyl)-AMP + GDP + 2 H+ + Phosphate  (cytosol)
   Genes: k141_77_16

2. Adenylsuccinate lyase (ADSL1r), EC 4.3.2.2
   N6-(1,2-Dicarboxyethyl)-AMP <=> AMP + Fumarate  (cytosol)
   Genes: k141_40_29

3. Adenylosuccinate lyase (ADSL2r), EC 4.3.2.2
   (S)-2-[5-Amino-1-(5-phospho-D-ribosyl)imidazole-4-carboxamido]succinate <=> 5-Amino-1-(5-Phospho-D-ribosyl)imidazole-4-carboxamide + Fumarate  (cytosol)
   Genes: k141_40_29

4. Phosphoribosylaminoimidazolecarboxamide formyltransferase (AICART), EC 2.1.2.3
   10-Formyltetrahydrofolate + 5-Amino-1-(5-Phospho-D-ribosyl)imidazole-4-carboxamide <=> 5-Formamido-1-(5-phospho-D-ribosyl)imidazole-4-carboxamide + 5,6,7,8-Tetrahydrofolate  (cytosol)
   Genes: k141_122_72 or k141_62_21

5. IMP cyclohydrolase (IMPC), EC 2.1.2.3, 3.5.4.10
   H2O + IMP <=> 5-Formamido-1-(5-phospho-D-ribosyl)imidazole-4-carboxamide  (cytosol)
   Genes: k141_122_72 or k141_62_21

6. Phosphoribosylglycinamide formyltransferase (GARFT), EC 2.1.2.2
   10-Formyltetrahydrofolate + N1-(5-Phospho-D-ribosyl)glycinamide <=> N2-Formyl-N1-(5-phospho-D-ribosyl)glycinamide + H+ + 5,6,7,8-Tetrahydrofolate  (cytosol)
   Genes: k141_122_320 or k141_157_19 or k141_41_26 or k141_93_120

7. Phosphoribosylformylglycinamidine synthase (PRFGS), EC 6.3.5.3
   ATP + N2-Formyl-N1-(5-phospho-D-ribosyl)glycinamide + L-Glutamine + H2O => ADP + 2-(Formamido)-N1-(5-phospho-D-ribosyl)acetamidine + L-Glutamate + 2 H+ + Phosphate  (cytosol)
   Genes: k141_174_13

8. Phosphoribosylaminoimidazole synthase (PRAIS), EC 6.3.3.1
   ATP + 2-(Formamido)-N1-(5-phospho-D-ribosyl)acetamidine => ADP + 5-amino-1-(5-phospho-D-ribosyl)imidazole + H+ + Phosphate  (cytosol)
   Genes: k141_157_19

9. Phosphoribosylaminoimidazole carboxylase (AIRC2), EC 6.3.4.18
   5-amino-1-(5-phospho-D-ribosyl)imidazole + ATP + Bicarbonate => 5-phosphoribosyl-5-carboxyaminoimidazole + ADP + H+ + Phosphate  (cytosol)
   Genes: k141_122_320 or k141_16_55

10. Phosphoribosylaminoimidazole carboxylase (mutase rxn) (AIRC3), EC 5.4.99.18
   5-amino-1-(5-phospho-D-ribosyl)imidazole-4-carboxylate <=> 5-phosphoribosyl-5-carboxyaminoimidazole  (cytosol)
   Genes: k141_16_55

11. Fumarate dependent DHORD (DHORDfum), EC 1.3.98.1
   (S)-Dihydroorotate + Fumarate => Orotate + Succinate  (cytosol)
   Genes: k141_131_7 or k141_164_87 or k141_86_26

12. Orotate phosphoribosyltransferase (ORPT), EC 2.4.2.10
   Orotidine 5'-phosphate + Diphosphate <=> Orotate + 5-Phospho-alpha-D-ribose 1-diphosphate  (cytosol)
   Genes: k141_67_238

13. Glutamine phosphoribosyldiphosphate amidotransferase (GLUPRT), EC 2.4.2.14
   L-Glutamine + H2O + 5-Phospho-alpha-D-ribose 1-diphosphate => L-Glutamate + Diphosphate + 5-Phospho-beta-D-ribosylamine  (cytosol)
   Genes: k141_122_112 or k141_68_101

14. Phosphoribosylglycinamide synthase (PRAGSr), EC 6.3.4.13
   ATP + Glycine + 5-Phospho-beta-D-ribosylamine <=> ADP + N1-(5-Phospho-D-ribosyl)glycinamide + H+ + Phosphate  (cytosol)
   Genes: k141_157_19

15. GAR transformylase-T (GART), EC 2.1.2.-
   ATP + Formate + N1-(5-Phospho-D-ribosyl)glycinamide => ADP + N2-Formyl-N1-(5-phospho-D-ribosyl)glycinamide + H+ + Phosphate  (cytosol)
   Genes: k141_122_320 or k141_93_120

16. Aspartate carbamoyltransferase (ASPCT), EC 2.1.3.2
   L-Aspartate + Carbamoyl phosphate => N-Carbamoyl-L-aspartate + H+ + Phosphate  (cytosol)
   Genes: k141_122_114 or k141_122_351 or (k141_122_351 and k141_57_62)

17. Dihydroorotase (DHORTS), EC 3.5.2.3
   (S)-Dihydroorotate + H2O <=> N-Carbamoyl-L-aspartate + H+  (cytosol)
   Genes: k141_122_114 or k141_57_62 or k141_67_82

18. CTP synthase (glutamine) (CTPS2), EC 6.3.4.2
   ATP + L-Glutamine + H2O + UTP => ADP + CTP + L-Glutamate + 2 H+ + Phosphate  (cytosol)
   Genes: k141_122_185

19. Dihydoorotic acid dehydrogenase (quinone8) (DHORD2)
   (S)-Dihydroorotate + Ubiquinone-8 => Orotate + Ubiquinol-8  (cytosol)
   Genes: k141_131_8 or k141_164_87 or (k141_131_7 and k141_131_8)

20. Dihydroorotic acid (menaquinone-8) (DHORD5)
   (S)-Dihydroorotate + Menaquinone 8 => Menaquinol 8 + Orotate  (cytosol)
   Genes: k141_164_87 or (k141_131_7 and k141_131_8)

21. Dihydoorotic acid dehydrogenase  irreversible (DHORDi), EC 1.3.99.11
   (S)-Dihydroorotate + O2 => Hydrogen peroxide + Orotate  (cytosol)
   Genes: k141_131_7 or k141_164_87 or (k141_131_7 and k141_131_8)

22. IMP dehydrogenase (IMPD), EC 1.1.1.205
   H2O + IMP + NAD+ => H+ + NADH + Xanthosine 5'-phosphate  (cytosol)
   Genes: k141_40_15

23. GMP synthase (GMPS), EC 6.3.5.2
   ATP + Ammonium + Xanthosine 5'-phosphate => AMP + GMP + 2 H+ + Diphosphate  (cytosol)
   Genes: k141_115_89 or k141_84_10

24. Guanylate kinase  GMPdATP (GK2), EC 2.7.4.8
   DATP + GMP <=> DADP + GDP  (cytosol)
   Genes: k141_43_12

25. GMP synthase (GMPS2), EC 6.3.5.2
   ATP + L-Glutamine + H2O + Xanthosine 5'-phosphate => AMP + L-Glutamate + GMP + 2 H+ + Diphosphate  (cytosol)
   Genes: k141_115_89 or k141_84_10

26. Orotidine-5'-phosphate decarboxylase (OMPDC), EC 4.1.1.23
   H+ + Orotidine 5'-phosphate => CO2 + UMP  (cytosol)
   Genes: k141_85_71

27. Phosphoribosylaminoimidazolesuccinocarboxamide synthase (PRASCSi), EC 6.3.2.6
   5-amino-1-(5-phospho-D-ribosyl)imidazole-4-carboxylate + L-Aspartate + ATP => (S)-2-[5-Amino-1-(5-phospho-D-ribosyl)imidazole-4-carboxamido]succinate + ADP + H+ + Phosphate  (cytosol)
   Genes: k141_115_131

28. YUMP synthetase (YUMPS)
   Alpha-D-Ribose 5-phosphate + Uracil <=> H2O + Pseudouridine 5 phosphate  (cytosol)
   Genes: k141_157_74 or (k141_40_30 and k141_67_217)

Genes: k141_40_29, k141_77_16, k141_122_72, k141_62_21, k141_122_320, k141_16_55, k141_122_114, k141_122_351, k141_57_62, k141_122_185, k141_131_8, k141_164_87, k141_131_7, k141_86_26, k141_67_82, k141_157_19, k141_41_26, k141_93_120, k141_43_12, k141_122_112, k141_68_101, k141_115_89, k141_84_10, k141_40_15, k141_85_71, k141_67_238, k141_115_131, k141_174_13, k141_157_74, k141_40_30, k141_67_217